P_copri_DSM18205 (cumbof/muODE): UDP-N-acetylmuramoyl-pentapeptide biosynthesis III (meso-diaminopimelate containing)
Organism: an organism or community that the file does not name
8 reactions and 6 genes.

reaction | equation | compartment | EC | gene rule | PMID
Phosphoenolpyruvate:UDP-N-acetyl-D-glucosamine 1-carboxyvinyl-transferase | Phosphoenolpyruvate + UDP-N-acetylglucosamine => Phosphate + UDP-N-acetylglucosamine enolpyruvate | cytosol | 2.5.1.7 | NZ_GG662007_1_545 | -
UDP-N-acetylmuramate:NADP+ oxidoreductase | H+ + NADH + UDP-N-acetylglucosamine enolpyruvate => NAD + UDP-MurNAc | cytosol | 1.3.1.98 | NZ_GG662012_1_138 | -
UDP-N-acetylmuramate:L-alanine ligase (ADP-forming) | ATP + L-Alanine + UDP-MurNAc => Phosphate + H+ + ADP + UDP-N-acetylmuramoyl-L-alanine | cytosol | 6.3.2.8 | NZ_GG662006_1_261 | -
UDP-N-acetylmuramate:NADP+ oxidoreductase | H+ + NADPH + UDP-N-acetylglucosamine enolpyruvate => NADP + UDP-MurNAc | cytosol | 1.3.1.98 | NZ_GG662012_1_138 | -
D-AlanineD-Alanine ligase (ADP-forming) | ATP + 2 D-Alanine => Phosphate + H+ + ADP + Ala-Ala | cytosol | 6.3.2.4 | NZ_GG662014_1_382 | -
UDP-N-acetylmuramoyl-L-alanyl-D-glutamyl-L-lysine:alanyl-D-alanine ligase (ADP-forming) | ATP + Ala-Ala + UDP-N-acetylmuramoyl-L-alanyl-D-glutamyl-L-lysine => Phosphate + H+ + ADP + UDP-N-acetylmuramoyl-L-alanyl-D-glutamyl-L-lysyl-D-alanyl-D-alanine | cytosol | 6.3.2.10 | - | -
UDP-N-acetylmuramoyl-L-alanyl-D-glutamyl-meso-2,6-diaminoheptanedioate:D-alanyl-D-alanine ligase(ADP-forming) | ATP + Ala-Ala + UDP-N-acetylmuramoyl-L-alanyl-D-gamma-glutamyl-meso-2-6-diaminopimelate => Phosphate + H+ + ADP + UDP-N-acetylmuramoyl-L-alanyl-D-glutamyl-6-carboxy-L-lysyl-D-alanyl- D-alanine | cytosol | 6.3.2.10 | - | -
UDP-N-acetylmuramoyl-L-alanyl-D-glutamate:(L)-meso-2,6-diaminoheptanedioate gamma-ligase (ADP-forming) | ATP + meso-2,6-Diaminopimelate + UDP-N-acetylmuramoyl-L-alanyl-D-glutamate => Phosphate + H+ + ADP + UDP-N-acetylmuramoyl-L-alanyl-D-gamma-glutamyl-meso-2-6-diaminopimelate | cytosol | 6.3.2.13 | NZ_GG662007_1_905 or NZ_GG662007_1_906 | -

Genes: NZ_GG662007_1_545, NZ_GG662014_1_382, NZ_GG662007_1_905, NZ_GG662007_1_906, NZ_GG662012_1_138, NZ_GG662006_1_261